A KEGG organism pathway
Organism: Streptococcus agalactiae ILRI005 (Prokaryotes > Bacteria > Bacilli > Streptococcus)
The steps and any description are KEGG's general ones. This genome's genes are matched to them by orthology.

[Reactions]
  L-Aspartate => 4-Phospho-L-aspartate. ATP + L-Aspartate <=> ADP + 4-Phospho-L-aspartate (R00480, EC 2.7.2.4). Catalysed by aspartate kinase: MSA_4120.
  4-Phospho-L-aspartate => L-Aspartate 4-semialdehyde. L-Aspartate 4-semialdehyde + Orthophosphate + NADP+ <=> 4-Phospho-L-aspartate + NADPH + H+ (R02291, EC 1.2.1.11). Catalysed by aspartate-semialdehyde dehydrogenase: MSA_11740.
  N-Acetyl-L-2-amino-6-oxopimelate => N6-Acetyl-LL-2,6-diaminoheptanedioate. N6-Acetyl-LL-2,6-diaminoheptanedioate + 2-Oxoglutarate <=> N-Acetyl-L-2-amino-6-oxopimelate + L-Glutamate (R04467, EC 2.6.1.-). Catalysed by aminotransferase: MSA_530.
  N-Succinyl-LL-2,6-diaminoheptanedioate => LL-2,6-Diaminoheptanedioate. N-Succinyl-LL-2,6-diaminoheptanedioate + H2O <=> Succinate + LL-2,6-Diaminoheptanedioate (R02734, EC 3.5.1.18). Catalysed by succinyl-diaminopimelate desuccinylase: MSA_17660.
  UDP-N-acetylmuramoyl-L-alanyl-gamma-D-glutamyl-meso-2,6-diaminopimelate => UDP-N-acetylmuramoyl-L-alanyl-D-glutamyl-6-carboxy-L-lysyl-D-alanyl-D-alanine. ATP + UDP-N-acetylmuramoyl-L-alanyl-gamma-D-glutamyl-meso-2,6-diaminopimelate + D-Alanyl-D-alanine <=> ADP + Orthophosphate + UDP-N-acetylmuramoyl-L-alanyl-D-glutamyl-6-carboxy-L-lysyl-D-alanyl-D-alanine (R04617, EC 6.3.2.10). Catalysed by UDP-N-acetylmuramoyl-tripeptide--D-alanyl-D-alanine ligase: MSA_9120.
  L-Homoserine <=> L-Aspartate 4-semialdehyde. L-Homoserine + NAD+ <=> L-Aspartate 4-semialdehyde + NADH + H+ (R01773, EC 1.1.1.3). Catalysed by homoserine dehydrogenase: MSA_12380.
  L-Homoserine <=> L-Aspartate 4-semialdehyde. L-Homoserine + NADP+ <=> L-Aspartate 4-semialdehyde + NADPH + H+ (R01775, EC 1.1.1.3). Catalysed by homoserine dehydrogenase: MSA_12380.

Name of this pathway: Lysine biosynthesis - Streptococcus agalactiae ILRI005
KEGG pathway sagi00300
Class: Metabolism > Amino acid metabolism
